One subsystem of AGORA2 Escherichia coli B185, a genome-scale metabolic model of Escherichia coli B185, version 2.01: 12 reactions and 17 genes.

1. 2-dehydro-3-deoxy-6-phosphogalactonate aldolase, EC 4.1.2.21
   2-Dehydro-3-deoxy-D-galactonate 6-phosphate <=> Glyceraldehyde 3-phosphate + Pyruvate  (cytosol)
   Genes: ECDG_RS07900
   MetaNetX MNXR55208

2. Tagatose-bisphosphate aldolase, EC 4.1.2.40
   D-Tagatose 1,6-biphosphate <=> Dihydroxyacetone phosphate + Glyceraldehyde 3-phosphate  (cytosol)
   Genes: ECDG_RS07525
   MetaNetX MNXR51075

3. galactose-6-phosphate isomerase, EC 5.3.1.26
   6-Phospho-D-galactose <=> D-Tagatose 6-phosphate  (cytosol)
   Genes: ECDG_RS00845 or WP_000151745.1
   MetaNetX MNXR55526

4. Galactitol-1-phosphate dehydrogenase, EC 1.1.1.251
   Galactitol 1-phosphate + NAD+ <=> H+ + NADH + D-Tagatose 6-phosphate  (cytosol)
   Genes: (WP_000844220.1 or ECDG_RS13370) or (ECDG_RS13370 or WP_000844220.1)
   MetaNetX MNXR2713

5. galactitol-1-phosphate:NAD+ oxidoreductase
   Galactitol 1-phosphate + NAD+ <=> L-Tagatose 6-phosphate + NADH  (cytosol)
   Genes: WP_000844220.1 or ECDG_RS13370

6. 3-Ketolactose galactohydrolase
   3-Ketolactose + H2O <=> 3-Keto-beta-D-galactose + beta D-glucose  (cytosol)
   Genes: ECDG_RS22070

7. b-galactosidase, EC 3.2.1.23
   H2O + Lactose => D-Galactose + D-glucose  (cytosol)
   Genes: ECDG_RS22070 or ECDG_RS22070
   MetaNetX MNXR93705

8. Galactokinase, EC 2.7.1.6
   ATP + D-Galactose => ADP + D-galactopyranose 1-phosphate + H+  (cytosol)
   Genes: WP_000053410.1 or ECDG_RS19875
   MetaNetX MNXR32659

9. Galactose-1-Phosphate Uridylyltransferase, EC 2.7.7.10, 2.7.7.64
   D-galactopyranose 1-phosphate + H+ + UTP <=> Diphosphate + UDP-D-galactose(2-)  (cytosol)
   Genes: WP_000191489.1 or ECDG_RS19870
   Rhea 14212; KEGG R00502; MetaNetX MNXR100014

10. UDPglucose 4-Epimerase, EC 5.1.3.2
   UDPglucose <=> UDP-D-galactose(2-)  (cytosol)
   Genes: ECDG_RS19865 or WP_001265443.1
   KEGG R00291; MetaNetX MNXR105057

11. UDPglucose-Hexose-1-Phosphate Uridylyltransferase, EC 2.7.7.12
   D-galactopyranose 1-phosphate + UDPglucose <=> D-Glucose 1-phosphate + UDP-D-galactose(2-)  (cytosol)
   KEGG R00955; MetaNetX MNXR105090

12. UTP-Glucose-1-Phosphate Uridylyltransferase, EC 2.7.7.9
   D-Glucose 1-phosphate + H+ + UTP <=> Diphosphate + UDPglucose  (cytosol)
   Genes: WP_000183060.1 or ECDG_RS13595 or WP_000718995.1 or ECDG_RS17535
   MetaNetX MNXR69105

Subsystem: Galactose metabolism